One subsystem of Lactobacillus_coryniformis_subsp_coryniformis_CECT_5711 (opencobra/cobratoolbox), a genome-scale metabolic model of Loigolactobacillus coryniformis: 18 reactions and 16 genes.

1. N-acetylornithine carbamoyltransferase
   Carbamoyl phosphate + N(2)-acetyl-L-ornithine -> phosphate + N-Acetyl-L-citrulline  (cytosol)
   Genes: g.25201.CDS.1759

2. acetylornithine transaminase, EC 2.6.1.11
   N(2)-acetyl-L-ornithine + 2-Oxoglutarate <-> L-glutamate(1-) + 2-acetamido-5-oxopentanoate  (cytosol)
   Genes: g.25201.CDS.606

3. glutamate 5-kinase, EC 2.7.2.11
   ATP + L-glutamate(1-) -> ADP + L-Glutamate 5-phosphate  (cytosol)
   Genes: g.25201.CDS.1684

4. Glutamate-5-semialdehyde dehydrogenase, reversible
   H+ + NADPH + L-Glutamate 5-phosphate <-> NADP+ + phosphate + L-Glutamate 5-semialdehyde  (cytosol)
   Genes: g.25201.CDS.1037

5. ornithine transacetylase, EC 2.3.1.35
   L-glutamate(1-) + N(2)-acetyl-L-ornithine <-> N-acetyl-L-glutamate(2-) + Ornithine  (cytosol)
   Genes: g.25201.CDS.623

6. acetylglutamate kinase, EC 2.7.2.8
   ATP + N-acetyl-L-glutamate(2-) -> N-acetyl-L-gamma-glutamyl phosphate(3-) + ADP  (cytosol)
   Genes: g.25201.CDS.220 or g.25201.CDS.220

7. putative succinylornthine synthesis (hypothetical reaction)
   Ornithine + Succinate -> H2O + N2-Succinyl-L-ornithine  (cytosol)

8. N-succinyl-L-ornithine transcarbamylase
   Carbamoyl phosphate + N2-Succinyl-L-ornithine -> phosphate + N-succinyl-L-citrulline  (cytosol)

9. N-succinyl-L-citrulline desuccinylase (spontaneous)
   H2O + N-succinyl-L-citrulline -> H+ + L-citrulline + Succinate  (cytosol)

10. allophanate hydrolase, EC 3.5.1.54
   H2O + 3 H+ + Allophanate -> 2 CO2 + 2 Ammonium  (cytosol)
   Genes: g.25201.CDS.2608 and g.25201.CDS.2327

11. L-erythro-4-Hydroxyglutamate:2-oxoglutarate aminotransferase, EC 2.6.1.23
   2-Oxoglutarate + erythro-4-hydroxy-L-glutamate(1-) -> L-glutamate(1-) + 4-hydroxy-2-oxoglutarate(2-)  (cytosol)
   Genes: g.25201.CDS.462 or g.25201.CDS.1972 or g.25201.CDS.1660 or g.25201.CDS.362

12. gamma-glutamyl-gamma aminobutyric acid dehydrogenase, EC 1.2.1.-
   H2O + NADP+ + gamma-glutamyl-gamma-butyraldehyde <-> 2 H+ + NADPH + gamma-glutamyl-gamma aminobutyric acid  (cytosol)
   Genes: g.25201.CDS.2193

13. Gamma-glutamyl-gamma aminobutyric acid dehydrogenase, NAD
   H2O + NAD+ + gamma-glutamyl-gamma-butyraldehyde <-> 2 H+ + NADH + gamma-glutamyl-gamma aminobutyric acid  (cytosol)
   Genes: g.25201.CDS.2193

14. methylthioadenosine nucleosidase, EC 3.2.2.16, 3.2.2.9
   H2O + 5-Methylthioadenosine -> Adenine + 5-Methylthio-D-ribose  (cytosol)
   Genes: g.25201.CDS.317 and g.25201.CDS.317

15. L-ProlineNADP+ 5-oxidoreductase
   NADP+ + L-proline <-> 2 H+ + NADPH + 1-Pyrroline-5-carboxylate  (cytosol)
   Genes: g.25201.CDS.2128

16. L-ProlineNAD+ 5-oxidoreductase, EC 1.5.1.2, 1.5.99.8
   NAD+ + L-proline -> 2 H+ + NADH + 1-Pyrroline-5-carboxylate  (cytosol)
   Genes: g.25201.CDS.2128

17. Spermidine acetyltransferase, EC 2.3.1.57
   Acetyl-CoA + Spermidine -> H+ + CoA + N(1)-acetylspermidinium(2+)  (cytosol)
   Genes: g.25201.CDS.1343

18. Spermidine acetyltransferase (N8), EC 2.3.1.57, 2.6.1.29
   Acetyl-CoA + Spermidine -> H+ + CoA + N(8)-acetylspermidinium(2+)  (cytosol)
   Genes: g.25201.CDS.1343

Subsystem: Arginine and Proline Metabolism